One subsystem of Paenibacillus_graminis_C4D1M (opencobra/cobratoolbox), a genome-scale metabolic model of Paenibacillus graminis: 223 reactions and 304 genes (part 2 of 2).

116. H+/K+ Gastric/Non-Gastric P-ATPase And ABC ATPase, EC 3.6.3.10, 3.6.3.12
   ATP [cytosol] + Water [cytosol] + potassium [extracellular space] => ADP [cytosol] + proton [extracellular space] + potassium [cytosol] + hydrogenphosphate [cytosol]
   Genes: (g.1267.peg.902 or g.1267.peg.405) or g.1267.peg.707 or g.1267.peg.182

117. Hypoxanthine transport irreversible
   Hypoxanthine [extracellular space] => Hypoxanthine [cytosol]
   Genes: g.1267.peg.953

118. L-isoleucine transport via ABC system
   ATP [cytosol] + Water [cytosol] + L-isoleucine [extracellular space] => ADP [cytosol] + proton [cytosol] + L-isoleucine [cytosol] + hydrogenphosphate [cytosol]
   Genes: (g.1267.peg.3169 or g.1267.peg.1150 or g.1267.peg.2629 or g.1267.peg.2769 or g.1267.peg.3654 or g.1267.peg.5162 or g.1267.peg.4772) or g.1267.peg.2084 or (g.1267.peg.3957 or g.1267.peg.1104 or g.1267.peg.2766 or g.1267.peg.4234) or (g.1267.peg.2366 or g.1267.peg.5628 or g.1267.peg.2780 or g.1267.peg.3020) or (g.1267.peg.2187 or g.1267.peg.3500 or g.1267.peg.5791 or g.1267.peg.3835 or g.1267.peg.1965 or g.1267.peg.4002)

119. Indole-3-acetate transport in via proton symport reversible
   proton [extracellular space] + indole-3-acetate [extracellular space] <=> proton [cytosol] + indole-3-acetate [cytosol]

120. Inosine Transport in via Proton Symport, Reversible
   proton [extracellular space] + Inosine [extracellular space] <=> proton [cytosol] + Inosine [cytosol]
   Genes: g.1267.peg.2792

121. isethionate transport via ABC system
   ATP [cytosol] + Water [cytosol] + Isethionic acid [extracellular space] => ADP [cytosol] + proton [cytosol] + Isethionic acid [cytosol] + hydrogenphosphate [cytosol]
   Genes: (g.1267.peg.3196 or g.1267.peg.3339 or g.1267.peg.1213) and (g.1267.peg.4323 or g.1267.peg.3187 or g.1267.peg.3689) and (g.1267.peg.1061 or g.1267.peg.1577 or g.1267.peg.3755 or g.1267.peg.3956 or g.1267.peg.3812)

122. lactose transport via ABC system (import)
   ATP [cytosol] + Water [cytosol] + Lactose [extracellular space] => ADP [cytosol] + proton [cytosol] + Lactose [cytosol] + hydrogenphosphate [cytosol]

123. L-cysteate transport via ABC system
   L-cysteate(1-) [extracellular space] + ATP [cytosol] + Water [cytosol] => L-cysteate(1-) [cytosol] + ADP [cytosol] + proton [cytosol] + hydrogenphosphate [cytosol]
   Genes: (g.1267.peg.1577 or g.1267.peg.1061 or g.1267.peg.3755 or g.1267.peg.3956 or g.1267.peg.3812) and (g.1267.peg.3196 or g.1267.peg.3339 or g.1267.peg.1213) and (g.1267.peg.3187 or g.1267.peg.3689 or g.1267.peg.4323)

124. L-leucine transport via ABC system
   ATP [cytosol] + Water [cytosol] + L-leucine [extracellular space] => ADP [cytosol] + proton [cytosol] + L-leucine [cytosol] + hydrogenphosphate [cytosol]
   Genes: (g.1267.peg.4772 or g.1267.peg.5162 or g.1267.peg.2769 or g.1267.peg.3654 or g.1267.peg.2629 or g.1267.peg.1150 or g.1267.peg.3169) or g.1267.peg.2084 or (g.1267.peg.2766 or g.1267.peg.1104 or g.1267.peg.3957 or g.1267.peg.4234) or (g.1267.peg.2366 or g.1267.peg.3020 or g.1267.peg.2780 or g.1267.peg.5628) or (g.1267.peg.2187 or g.1267.peg.3500 or g.1267.peg.5791 or g.1267.peg.3835 or g.1267.peg.1965 or g.1267.peg.4002)

125. L-kynurenine transport in via proton symport reversible
   L-kynurenine [extracellular space] + proton [extracellular space] <=> L-kynurenine [cytosol] + proton [cytosol]

126. L-Lactate Reversible Transport via Proton Symport
   proton [extracellular space] + (S)-lactate [extracellular space] <=> proton [cytosol] + (S)-lactate [cytosol]
   Genes: g.1267.peg.5682

127. Transport of malonate [extraorganism-cytosol](secondary symport)
   Malonate [extracellular space] + Sodium [extracellular space] <=> Malonate [cytosol] + Sodium [cytosol]
   Genes: g.1267.peg.3331 and g.1267.peg.3756

128. maltohexaose transport via ABC system
   ATP [cytosol] + Water [cytosol] + Maltohexaose [extracellular space] => ADP [cytosol] + proton [cytosol] + Maltohexaose [cytosol] + hydrogenphosphate [cytosol]
   Genes: g.1267.peg.1434 or g.1267.peg.2207

129. Maltotriose transport via ABC system, EC 3.6.3
   ATP [cytosol] + Water [cytosol] + maltotriose [extracellular space] => ADP [cytosol] + proton [cytosol] + maltotriose [cytosol] + hydrogenphosphate [cytosol]
   Genes: unknown gene and (g.1267.peg.2207 or g.1267.peg.1434) and unknown genes

130. maltose transport via ABC system, EC 3.6.3.19
   ATP [cytosol] + Water [cytosol] + Maltose [extracellular space] => ADP [cytosol] + proton [cytosol] + Maltose [cytosol] + hydrogenphosphate [cytosol]
   Genes: (g.1267.peg.1434 or g.1267.peg.2207) or ((g.1267.peg.1325 or g.1267.peg.2901) and unknown gene and g.1267.peg.1159)

131. maltose transport via PEP:Pyr PTS
   Maltose [extracellular space] + Phosphoenolpyruvate [cytosol] => Maltose 6-phosphate [cytosol] + pyruvate [cytosol]
   Genes: unknown genes and (g.1267.peg.2853 or g.1267.peg.140 or g.1267.peg.588)

132. Malate transport via proton symport (2 H)
   2 proton [extracellular space] + (S)-malate(2-) [extracellular space] => 2 proton [cytosol] + (S)-malate(2-) [cytosol]
   Genes: g.1267.peg.605 or g.1267.peg.5768

133. L-malate reversible transport via proton symport
   proton [extracellular space] + (S)-malate(2-) [extracellular space] <=> proton [cytosol] + (S)-malate(2-) [cytosol]
   Genes: g.1267.peg.137 or g.1267.peg.2025

134. D-mannose transport via PEP:Pyr PTS
   D-Mannose [extracellular space] + Phosphoenolpyruvate [cytosol] => D-Mannose 6-phosphate [cytosol] + pyruvate [cytosol]
   Genes: unknown genes and (g.1267.peg.588 or g.1267.peg.140 or g.1267.peg.2853) and unknown gene

135. melibiose transport via ABC system (import)
   ATP [cytosol] + Water [cytosol] + Melibiose [extracellular space] => ADP [cytosol] + proton [cytosol] + Melibiose [cytosol] + hydrogenphosphate [cytosol]

136. L-methionyl-L-alanine transport via ABC system
   ATP [cytosol] + Water [cytosol] + L-methionyl-L-alanine [extracellular space] => ADP [cytosol] + proton [cytosol] + L-methionyl-L-alanine [cytosol] + hydrogenphosphate [cytosol]
   Genes: (g.1267.peg.2582 or g.1267.peg.3442) or (g.1267.peg.4394 or g.1267.peg.6772 or g.1267.peg.2292) or (g.1267.peg.3305 or g.1267.peg.2212) or (g.1267.peg.2223 or g.1267.peg.168 or g.1267.peg.5738 or g.1267.peg.2020) or g.1267.peg.2136

137. D-methionine transport via ABC system
   ATP [cytosol] + Water [cytosol] + D-Methionine [extracellular space] => ADP [cytosol] + proton [cytosol] + D-Methionine [cytosol] + hydrogenphosphate [cytosol]
   Genes: (g.1267.peg.434 or g.1267.peg.678 or g.1267.peg.5011 or g.1267.peg.2733 or g.1267.peg.1054 or g.1267.peg.3966) and (g.1267.peg.5800 or g.1267.peg.3819) and unknown gene

138. L-methionine S-oxide transport via ABC system
   ATP [cytosol] + Water [cytosol] + L-Methionine Sulfoxide [extracellular space] => ADP [cytosol] + proton [cytosol] + L-Methionine Sulfoxide [cytosol] + hydrogenphosphate [cytosol]
   Genes: unknown gene and (g.1267.peg.5800 or g.1267.peg.3819) and (g.1267.peg.5011 or g.1267.peg.2733 or g.1267.peg.1054 or g.1267.peg.3966 or g.1267.peg.434 or g.1267.peg.678)

139. L-methionine-S-oxide reductase, reversible
   L-Methionine Sulfoxide + Reduced thioredoxin <=> Water + L-methionine + Oxidized thioredoxin  (cytosol)
   Genes: g.1267.peg.2580 or g.1267.peg.3427

140. L-methionine reversible transport via proton symport
   proton [extracellular space] + L-methionine [extracellular space] <=> proton [cytosol] + L-methionine [cytosol]

141. L-methionine R-oxide transport via ABC system
   ATP [cytosol] + Water [cytosol] + L-methionine-R-sulfoxide [extracellular space] => ADP [cytosol] + proton [cytosol] + L-methionine-R-sulfoxide [cytosol] + hydrogenphosphate [cytosol]
   Genes: (g.1267.peg.5800 or g.1267.peg.3819) and (g.1267.peg.1054 or g.1267.peg.3966 or g.1267.peg.5011 or g.1267.peg.2733 or g.1267.peg.434 or g.1267.peg.678) and unknown gene

142. L-methionine transport via ABC system
   ATP [cytosol] + Water [cytosol] + L-methionine [extracellular space] => ADP [cytosol] + proton [cytosol] + L-methionine [cytosol] + hydrogenphosphate [cytosol]
   Genes: (g.1267.peg.5800 or g.1267.peg.3819) and (g.1267.peg.3966 or g.1267.peg.1054 or g.1267.peg.5011 or g.1267.peg.2733 or g.1267.peg.434 or g.1267.peg.678) and unknown gene

143. Menaquinone Secretion/ Uptake (Menaquinone 8)
   Menaquinone 8 [cytosol] <=> Menaquinone 8 [extracellular space]

144. mannitol transport via PEP:Pyr PTS
   D-Mannitol [extracellular space] + Phosphoenolpyruvate [cytosol] => D-Mannitol 1-phosphate [cytosol] + pyruvate [cytosol]
   Genes: unknown genes and (g.1267.peg.2853 or g.1267.peg.140 or g.1267.peg.588) and unknown genes

145. manganese transport in via proton symport
   proton [extracellular space] + Mn2+ [extracellular space] => proton [cytosol] + Mn2+ [cytosol]
   Genes: g.1267.peg.3836 or g.1267.peg.4878 or g.1267.peg.5982

146. MOPS transport via ABC system
   ATP [cytosol] + Water [cytosol] + 3-(n-Morpholino)Propanesulfonic Acid [extracellular space] => ADP [cytosol] + proton [cytosol] + 3-(n-Morpholino)Propanesulfonic Acid [cytosol] + hydrogenphosphate [cytosol]
   Genes: (g.1267.peg.3339 or g.1267.peg.1213 or g.1267.peg.3196) and (g.1267.peg.4323 or g.1267.peg.3689 or g.1267.peg.3187) and (g.1267.peg.3755 or g.1267.peg.3956 or g.1267.peg.1577 or g.1267.peg.1061 or g.1267.peg.3812)

147. methanesulfonate transport via ABC system (periplasm)
   ATP [cytosol] + Water [cytosol] + methanesulfonate [extracellular space] => ADP [cytosol] + proton [cytosol] + methanesulfonate [cytosol] + hydrogenphosphate [cytosol]
   Genes: (g.1267.peg.3187 or g.1267.peg.3689 or g.1267.peg.4323) and (g.1267.peg.3196 or g.1267.peg.1213 or g.1267.peg.3339) and (g.1267.peg.1577 or g.1267.peg.1061 or g.1267.peg.3755 or g.1267.peg.3956 or g.1267.peg.3812)

148. Nicotinic acid transport by proton symport reversible
   proton [cytosol] + Nicotinate [cytosol] <=> proton [extracellular space] + Nicotinate [extracellular space]

149. Transport of Ammonium ion
   Ammonium [extracellular space] <=> Ammonium [cytosol]
   Genes: g.1267.peg.342 or g.1267.peg.6839

150. nickel transport via ABC system, EC 3.6.3.24
   ATP [cytosol] + Water [cytosol] + nickel [extracellular space] => ADP [cytosol] + proton [cytosol] + nickel [cytosol] + hydrogenphosphate [cytosol]
   Genes: g.1267.peg.2081

151. nitrite transport in via proton symport, reversible
   proton [extracellular space] + Nitrite [extracellular space] <=> proton [cytosol] + Nitrite [cytosol]
   Genes: g.1267.peg.4814 or g.1267.peg.1424 or g.1267.peg.3008 or g.1267.peg.1110 or g.1267.peg.3644 or g.1267.peg.6872 or g.1267.peg.4417 or g.1267.peg.3792 or g.1267.peg.2644 or g.1267.peg.3180 or g.1267.peg.3242 or g.1267.peg.4109 or g.1267.peg.5176 or g.1267.peg.2547 or g.1267.peg.1610 or g.1267.peg.5206 or g.1267.peg.5720

152. nitrate transport via ABC system
   ATP [cytosol] + Water [cytosol] + Nitrate [extracellular space] => ADP [cytosol] + proton [cytosol] + Nitrate [cytosol] + hydrogenphosphate [cytosol]
   Genes: g.1267.peg.1930 or g.1267.peg.4969 or g.1267.peg.1618 or g.1267.peg.6584 or g.1267.peg.4179 or g.1267.peg.6348 or g.1267.peg.769

153. nitrate transport in via proton symport
   proton [extracellular space] + Nitrate [extracellular space] => proton [cytosol] + Nitrate [cytosol]
   Genes: g.1267.peg.4109 or g.1267.peg.3242 or g.1267.peg.1610 or g.1267.peg.5206 or g.1267.peg.5720 or g.1267.peg.2547 or g.1267.peg.5176 or g.1267.peg.4417 or g.1267.peg.3008 or g.1267.peg.1424 or g.1267.peg.4814 or g.1267.peg.3644 or g.1267.peg.1110 or g.1267.peg.6872 or g.1267.peg.3180 or g.1267.peg.2644 or g.1267.peg.3792

154. O2 Transport (Diffusion)
   O2 [extracellular space] <=> O2 [cytosol]
   Genes: unknown gene

155. Octadecanoate transport via proton symport
   proton [extracellular space] + octadecanoate (n-C18:0) [extracellular space] => proton [cytosol] + octadecanoate (n-C18:0) [cytosol]
   Genes: g.1267.peg.5642

156. Fatty Acid Transport via Diffusion
   octadecenoate (n-C18:1) [extracellular space] <=> octadecenoate (n-C18:1) [cytosol]

157. Lead (Pb+2) ABC transporter
   ATP [cytosol] + Water [cytosol] + Lead [cytosol] => ADP [cytosol] + proton [cytosol] + Lead [extracellular space] + hydrogenphosphate [cytosol]
   Genes: g.1267.peg.3051

158. L-phenylalanine reversible transport via proton symport
   proton [extracellular space] + L-phenylalanine [extracellular space] <=> proton [cytosol] + L-phenylalanine [cytosol]
   Genes: (g.1267.peg.2515 or g.1267.peg.2461) and unknown gene

159. phosphate transport via ABC system, EC 3.6.3.27
   ATP [cytosol] + Water [cytosol] + hydrogenphosphate [extracellular space] => ADP [cytosol] + proton [cytosol] + 2 hydrogenphosphate [cytosol]
   Genes: g.1267.peg.5700 and g.1267.peg.5415 and g.1267.peg.5582 and g.1267.peg.5144

160. Transport of Orthophosphate
   proton [extracellular space] + hydrogenphosphate [extracellular space] <=> proton [cytosol] + hydrogenphosphate [cytosol]
   Genes: g.1267.peg.1413 or g.1267.peg.2561

161. PIt7ir
   3 Sodium [extracellular space] + hydrogenphosphate [extracellular space] => 3 Sodium [cytosol] + hydrogenphosphate [cytosol]
   Genes: g.1267.peg.145

162. Diphosphate export via proton symport
   proton [cytosol] + Diphosphate [cytosol] => proton [extracellular space] + Diphosphate [extracellular space]
   Genes: g.1267.peg.1413 or g.1267.peg.2561

163. Transport of Proline via Pat4
   L-proline [extracellular space] <=> L-proline [cytosol]
   Genes: g.1267.peg.5894 or g.1267.peg.3854 or g.1267.peg.4714 or g.1267.peg.2339

164. L-proline transport via ABC system
   ATP [cytosol] + Water [cytosol] + L-proline [extracellular space] => ADP [cytosol] + proton [cytosol] + hydrogenphosphate [cytosol] + L-proline [cytosol]
   Genes: (g.1267.peg.196 or g.1267.peg.5347) or (g.1267.peg.2053 or g.1267.peg.5185 or g.1267.peg.5825 or g.1267.peg.5524)

165. L proline transport in via proton symport
   proton [extracellular space] + L-proline [extracellular space] => proton [cytosol] + L-proline [cytosol]
   Genes: g.1267.peg.2339 or g.1267.peg.4714 or g.1267.peg.5894 or g.1267.peg.3854

166. Putrescine-ABC transport, EC 3.6.3.31
   ATP [cytosol] + Water [cytosol] + Putrescine [extracellular space] => ADP [cytosol] + proton [cytosol] + hydrogenphosphate [cytosol] + Putrescine [cytosol]
   Genes: (g.1267.peg.640 or g.1267.peg.6242) and (g.1267.peg.152 or g.1267.peg.6735 or g.1267.peg.293 or g.1267.peg.6082) and (g.1267.peg.6725 or g.1267.peg.1679 or g.1267.peg.6307 or g.1267.peg.25) and g.1267.peg.4198 and g.1267.peg.4099 and g.1267.peg.4973 and (g.1267.peg.395 or g.1267.peg.6566 or g.1267.peg.6846)

167. Pyridoxamine transport via ECF transporter
   ATP [cytosol] + Water [cytosol] + Pyridoxamine [extracellular space] => ADP [cytosol] + proton [cytosol] + hydrogenphosphate [cytosol] + Pyridoxamine [cytosol]

168. Pyridoxine transport via ECF transporter
   ATP [cytosol] + Water [cytosol] + Pyridoxine [extracellular space] => ADP [cytosol] + proton [cytosol] + hydrogenphosphate [cytosol] + Pyridoxine [cytosol]

169. Pyridoxal transport via ECF transporter
   ATP [cytosol] + Water [cytosol] + Pyridoxal [extracellular space] => ADP [cytosol] + proton [cytosol] + hydrogenphosphate [cytosol] + Pyridoxal [cytosol]

170. Ubiquinone-8 uptake via ABC transporter
   ATP [cytosol] + Water [cytosol] + Ubiquinone-8 [extracellular space] => ADP [cytosol] + proton [cytosol] + hydrogenphosphate [cytosol] + Ubiquinone-8 [cytosol]

171. raffinose transport via ABC system (import)
   ATP [cytosol] + Water [cytosol] + Raffinose [extracellular space] => ADP [cytosol] + proton [cytosol] + hydrogenphosphate [cytosol] + Raffinose [cytosol]

172. salicin transport via PEP:Pyr PTS
   Phosphoenolpyruvate [cytosol] + Salicin [extracellular space] => pyruvate [cytosol] + Salicin 6-phosphate [cytosol]
   Genes: unknown genes and (g.1267.peg.588 or g.1267.peg.140 or g.1267.peg.2853) and unknown genes

173. D sorbitol transport via PEPPyr PTS
   Phosphoenolpyruvate [cytosol] + D-glucitol [extracellular space] => pyruvate [cytosol] + D-Sorbitol 6-phosphate [cytosol]
   Genes: (g.1267.peg.588 or g.1267.peg.2853 or g.1267.peg.140) and unknown genes

174. L-serine reversible transport via proton symport
   proton [extracellular space] + L-serine [extracellular space] <=> proton [cytosol] + L-serine [cytosol]

175. Siroheme transport via ABC system
   ATP [cytosol] + Water [cytosol] + Siroheme [extracellular space] => ADP [cytosol] + proton [cytosol] + hydrogenphosphate [cytosol] + Siroheme [cytosol]

176. sulfate transport in via proton symport
   proton [extracellular space] + sulfate [extracellular space] <=> proton [cytosol] + sulfate [cytosol]
   Genes: g.1267.peg.804

177. spermidine transport via ABC system, EC 3.6.3.31
   ATP [cytosol] + Water [cytosol] + Spermidine [extracellular space] => ADP [cytosol] + proton [cytosol] + hydrogenphosphate [cytosol] + Spermidine [cytosol]
   Genes: (g.1267.peg.6846 or g.1267.peg.395 or g.1267.peg.6566) and g.1267.peg.4099 and g.1267.peg.4973 and g.1267.peg.4198 and (g.1267.peg.640 or g.1267.peg.6242) and (g.1267.peg.25 or g.1267.peg.6307 or g.1267.peg.6725 or g.1267.peg.1679) and (g.1267.peg.6735 or g.1267.peg.152 or g.1267.peg.293 or g.1267.peg.6082)

178. Dopamine transport out via proton symport
   proton [cytosol] + serotonin(1+) [cytosol] => proton [extracellular space] + serotonin(1+) [extracellular space]

179. sucrose transport via PEP:Pyr PTS
   Phosphoenolpyruvate [cytosol] + Sucrose [extracellular space] => pyruvate [cytosol] + Sucrose 6-phosphate [cytosol]
   Genes: (g.1267.peg.588 or g.1267.peg.2853 or g.1267.peg.140) and unknown genes

180. sulfoacetate transport via ABC system
   ATP [cytosol] + Water [cytosol] + sulfoacetate [extracellular space] => ADP [cytosol] + proton [cytosol] + hydrogenphosphate [cytosol] + sulfoacetate [cytosol]
   Genes: (g.1267.peg.3339 or g.1267.peg.1213 or g.1267.peg.3196) and (g.1267.peg.4323 or g.1267.peg.3187 or g.1267.peg.3689) and (g.1267.peg.1577 or g.1267.peg.1061 or g.1267.peg.3755 or g.1267.peg.3956 or g.1267.peg.3812)

181. sulfate transport via ABC system, EC 3.6.3.25
   ATP [cytosol] + Water [cytosol] + sulfate [extracellular space] => ADP [cytosol] + proton [cytosol] + hydrogenphosphate [cytosol] + sulfate [cytosol]
   Genes: g.1267.peg.1879 and (g.1267.peg.1941 or g.1267.peg.290) and g.1267.peg.1018 and g.1267.peg.1204

182. taurine transport via ABC system, EC 3.6.3.36
   ATP [cytosol] + Water [cytosol] + Taurine [extracellular space] => ADP [cytosol] + proton [cytosol] + hydrogenphosphate [cytosol] + Taurine [cytosol]
   Genes: ((g.1267.peg.3755 or g.1267.peg.3956 or g.1267.peg.1577 or g.1267.peg.1061 or g.1267.peg.3812) and (g.1267.peg.3339 or g.1267.peg.1213 or g.1267.peg.3196) and (g.1267.peg.3689 or g.1267.peg.3187 or g.1267.peg.4323)) or (g.1267.peg.6348 or g.1267.peg.769 or g.1267.peg.1930 or g.1267.peg.4969 or g.1267.peg.6584 or g.1267.peg.1618 or g.1267.peg.4179) or (g.1267.peg.733 or g.1267.peg.2632) or (g.1267.peg.840 or g.1267.peg.2256) or (g.1267.peg.2244 or g.1267.peg.103)

183. Thymidine Transport in via Proton Symport Reversible
   proton [extracellular space] + Thymidine [extracellular space] <=> proton [cytosol] + Thymidine [cytosol]
   Genes: g.1267.peg.2792

184. thiamine transport via ABC system
   ATP [cytosol] + Water [cytosol] + Thiamin [extracellular space] => ADP [cytosol] + proton [cytosol] + hydrogenphosphate [cytosol] + Thiamin [cytosol]
   Genes: g.1267.peg.845 and unknown genes

185. Thiamine Transport in via Proton Antiport
   proton [cytosol] + Thiamin [extracellular space] <=> proton [extracellular space] + Thiamin [cytosol]
   Genes: g.1267.peg.1346 or g.1267.peg.533

186. L-threonine reversible transport via proton symport
   proton [extracellular space] + L-threonine [extracellular space] <=> proton [cytosol] + L-threonine [cytosol]

187. trehalose transport via PEP:Pyr PTS, EC 2.7.1.69
   Phosphoenolpyruvate [cytosol] + Trehalose [extracellular space] => pyruvate [cytosol] + alpha,alpha-Trehalose 6-phosphate [cytosol]
   Genes: unknown genes and (g.1267.peg.588 or g.1267.peg.140 or g.1267.peg.2853) and unknown gene

188. L-tryptophan reversible transport via proton symport
   proton [extracellular space] + L-tryptophan [extracellular space] <=> proton [cytosol] + L-tryptophan [cytosol]
   Genes: g.1267.peg.2515 or g.1267.peg.2461

189. Tryptamine transport out via proton symport
   proton [cytosol] + tryptaminium [cytosol] => proton [extracellular space] + tryptaminium [extracellular space]

190. thiosulfate transport via ABC system, EC 3.6.3.25
   ATP [cytosol] + Water [cytosol] + thiosulfate(2-) [extracellular space] => ADP [cytosol] + proton [cytosol] + hydrogenphosphate [cytosol] + thiosulfate(2-) [cytosol]
   Genes: (g.1267.peg.290 or g.1267.peg.1941) or g.1267.peg.1879

191. Tetradecanoate transport via proton symport
   proton [extracellular space] + tetradecanoate (n-C14:0) [extracellular space] => proton [cytosol] + tetradecanoate (n-C14:0) [cytosol]
   Genes: g.1267.peg.5642

192. Tyramine transport in via proton symport reversible
   proton [extracellular space] + tyraminium [extracellular space] <=> proton [cytosol] + tyraminium [cytosol]

193. L-tyrosine reversible transport via proton symport
   proton [extracellular space] + L-tyrosine [extracellular space] <=> proton [cytosol] + L-tyrosine [cytosol]
   Genes: g.1267.peg.2461 or g.1267.peg.2515

194. uracil transport in via proton symport
   proton [extracellular space] + uracil [extracellular space] => proton [cytosol] + uracil [cytosol]
   Genes: g.1267.peg.533 or g.1267.peg.1346

195. Urea Transport via Facilitate Diffusion
   Urea [extracellular space] <=> Urea [cytosol]
   Genes: g.1267.peg.5235

196. Uridine Transport in via Proton Symport Reversible
   proton [extracellular space] + Uridine [extracellular space] <=> proton [cytosol] + Uridine [cytosol]
   Genes: g.1267.peg.2792

197. L-valine transport via ABC system
   ATP [cytosol] + Water [cytosol] + L-valine [extracellular space] => ADP [cytosol] + proton [cytosol] + hydrogenphosphate [cytosol] + L-valine [cytosol]
   Genes: (g.1267.peg.3169 or g.1267.peg.1150 or g.1267.peg.2769 or g.1267.peg.3654 or g.1267.peg.4772 or g.1267.peg.5162 or g.1267.peg.2629) or g.1267.peg.2084 or (g.1267.peg.4234 or g.1267.peg.3957 or g.1267.peg.1104 or g.1267.peg.2766) or (g.1267.peg.3020 or g.1267.peg.5628 or g.1267.peg.2780 or g.1267.peg.2366) or (g.1267.peg.3835 or g.1267.peg.1965 or g.1267.peg.4002 or g.1267.peg.2187 or g.1267.peg.3500 or g.1267.peg.5791)

198. L-valine reversible transport via proton symport
   proton [extracellular space] + L-valine [extracellular space] <=> proton [cytosol] + L-valine [cytosol]

199. xanthine transport in via proton symport
   proton [extracellular space] + Xanthine [extracellular space] => proton [cytosol] + Xanthine [cytosol]
   Genes: g.1267.peg.486

200. D-xylose transport via ABC system
   ATP [cytosol] + Water [cytosol] + aldehydo-D-xylose [extracellular space] => ADP [cytosol] + proton [cytosol] + hydrogenphosphate [cytosol] + aldehydo-D-xylose [cytosol]
   Genes: unknown gene and (g.1267.peg.5276 or g.1267.peg.5972 or g.1267.peg.2254 or g.1267.peg.485) and (g.1267.peg.813 or g.1267.peg.2760)

201. Major Facilitator(MFS) TCDB:2.A.1.14.6
   Chloride [extracellular space] <=> Chloride [cytosol]
   Genes: g.1267.peg.2028 or g.1267.peg.1281 or g.1267.peg.4853

202. L-aspartate transport via ABC system, EC 3.6.3.21
   L-aspartate(1-) [extracellular space] + ATP [cytosol] + Water [cytosol] => ADP [cytosol] + L-aspartate(1-) [cytosol] + proton [cytosol] + hydrogenphosphate [cytosol]
   Genes: (g.1267.peg.4932 or g.1267.peg.677 or g.1267.peg.4569) and g.1267.peg.4944 and (g.1267.peg.4816 or g.1267.peg.294) and (g.1267.peg.391 or g.1267.peg.4162 or g.1267.peg.1897)

203. Aspartate transport via proton symport (2 H)
   L-aspartate(1-) [extracellular space] + 2 proton [extracellular space] <=> L-aspartate(1-) [cytosol] + 2 proton [cytosol]
   Genes: g.1267.peg.605 or g.1267.peg.5768

204. Diffusion of Aspartate into Blood
   L-aspartate(1-) [cytosol] => L-aspartate(1-) [extracellular space]

205. cobalt transport in/out via permease (no H+)
   Co2+ [cytosol] <=> Co2+ [extracellular space]
   Genes: g.1267.peg.4450

206. Cobalt transport via ABC system
   ATP [cytosol] + Co2+ [extracellular space] + Water [cytosol] => ADP [cytosol] + Co2+ [cytosol] + proton [cytosol] + hydrogenphosphate [cytosol]

207. Copper transport via ABC system, EC 3.6.3.4
   ATP [cytosol] + Cu2+ [extracellular space] + Water [cytosol] => ADP [cytosol] + Cu2+ [cytosol] + proton [cytosol] + hydrogenphosphate [cytosol]
   Genes: g.1267.peg.3051

208. Copper export via ATPase, EC 3.6.3, 3.6.3.4
   ATP [cytosol] + Cu2+ [cytosol] + Water [cytosol] => ADP [cytosol] + Cu2+ [extracellular space] + proton [cytosol] + hydrogenphosphate [cytosol]
   Genes: g.1267.peg.3051

209. Fumarate transport via diffusion
   Fumarate [cytosol] <=> Fumarate [extracellular space]
   Genes: (g.1267.peg.5986 or g.1267.peg.2723) or (g.1267.peg.2025 or g.1267.peg.137)

210. Fumarate transport via proton symport (2 H)
   Fumarate [extracellular space] + 2 proton [extracellular space] => Fumarate [cytosol] + 2 proton [cytosol]
   Genes: g.1267.peg.605 or g.1267.peg.5768

211. L-lysine transport via ABC system, EC 3.6.3.21
   ATP [cytosol] + Water [cytosol] + L-lysinium(1+) [extracellular space] => ADP [cytosol] + proton [cytosol] + L-lysinium(1+) [cytosol] + hydrogenphosphate [cytosol]
   Genes: g.1267.peg.3363 or g.1267.peg.4053 or g.1267.peg.6513 or g.1267.peg.3250 or g.1267.peg.6520

212. L-lysine transport out via proton antiport reversible
   proton [extracellular space] + L-lysinium(1+) [cytosol] <=> proton [cytosol] + L-lysinium(1+) [extracellular space]
   Genes: g.1267.peg.4933 or g.1267.peg.2380 or g.1267.peg.3060

213. magnesium transport via ABC system, EC 3.6.3.2
   ATP [cytosol] + Water [cytosol] + magnesium [extracellular space] => ADP [cytosol] + proton [cytosol] + magnesium [cytosol] + hydrogenphosphate [cytosol]
   Genes: unknown gene

214. magnesium transport in/out via permease (no H+)
   magnesium [cytosol] <=> magnesium [extracellular space]
   Genes: g.1267.peg.4450

215. Nicotinamide transport via ABC system
   ATP [cytosol] + Water [cytosol] + Nicotinamide [extracellular space] => ADP [cytosol] + proton [cytosol] + Nicotinamide [cytosol] + hydrogenphosphate [cytosol]

216. Nicotinamide transport by proton symport reversible
   proton [cytosol] + Nicotinamide [cytosol] <=> proton [extracellular space] + Nicotinamide [extracellular space]

217. propionate transporter, irreversible
   propionate [cytosol] => propionate [extracellular space]

218. propionate transport in via proton symport irreversible
   proton [extracellular space] + propionate [extracellular space] => proton [cytosol] + propionate [cytosol]

219. Propionate transport via proton symport reversible
   proton [cytosol] + propionate [cytosol] <=> proton [extracellular space] + propionate [extracellular space]

220. D-ribose transport out via ABC system
   ATP [cytosol] + Water [cytosol] + D-ribose [cytosol] => ADP [cytosol] + proton [cytosol] + hydrogenphosphate [cytosol] + D-ribose [extracellular space]
   Genes: (g.1267.peg.5051 or g.1267.peg.3286 or g.1267.peg.2784 or g.1267.peg.3127 or g.1267.peg.5354 or g.1267.peg.3791 or g.1267.peg.5485 or g.1267.peg.5549 or g.1267.peg.2595 or g.1267.peg.1878 or g.1267.peg.3744 or g.1267.peg.6192 or g.1267.peg.2688 or g.1267.peg.4913 or g.1267.peg.5233 or g.1267.peg.908 or g.1267.peg.3093) and unknown gene and (g.1267.peg.2887 or g.1267.peg.4011 or g.1267.peg.5977 or g.1267.peg.905 or g.1267.peg.885 or g.1267.peg.5923 or g.1267.peg.3883 or g.1267.peg.4238 or g.1267.peg.5337 or g.1267.peg.6320 or g.1267.peg.5294 or g.1267.peg.3157 or g.1267.peg.6028 or g.1267.peg.2447 or g.1267.peg.5135 or g.1267.peg.3559 or g.1267.peg.2257 or g.1267.peg.2344 or g.1267.peg.5175 or g.1267.peg.1302 or g.1267.peg.2171) and (g.1267.peg.5565 or g.1267.peg.5537 or g.1267.peg.3967 or g.1267.peg.2245 or g.1267.peg.4533 or g.1267.peg.210)

221. D-ribose transport via ABC system, EC 3.6.3.17
   ATP [cytosol] + Water [cytosol] + D-ribose [extracellular space] => ADP [cytosol] + proton [cytosol] + hydrogenphosphate [cytosol] + D-ribose [cytosol]
   Genes: (g.1267.peg.2688 or g.1267.peg.908 or g.1267.peg.3093 or g.1267.peg.5233 or g.1267.peg.4913 or g.1267.peg.6192 or g.1267.peg.3744 or g.1267.peg.1878 or g.1267.peg.2595 or g.1267.peg.5549 or g.1267.peg.3127 or g.1267.peg.3286 or g.1267.peg.2784 or g.1267.peg.5051 or g.1267.peg.3791 or g.1267.peg.5485 or g.1267.peg.5354) and (g.1267.peg.5537 or g.1267.peg.5565 or g.1267.peg.3967 or g.1267.peg.2245 or g.1267.peg.4533 or g.1267.peg.210) and (g.1267.peg.2447 or g.1267.peg.6028 or g.1267.peg.3157 or g.1267.peg.2257 or g.1267.peg.2344 or g.1267.peg.5135 or g.1267.peg.3559 or g.1267.peg.5175 or g.1267.peg.2171 or g.1267.peg.1302 or g.1267.peg.2887 or g.1267.peg.5977 or g.1267.peg.4011 or g.1267.peg.4238 or g.1267.peg.3883 or g.1267.peg.5337 or g.1267.peg.905 or g.1267.peg.5923 or g.1267.peg.885 or g.1267.peg.6320 or g.1267.peg.5294) and unknown gene

222. Succinate transport via diffusion
   Succinate [cytosol] <=> Succinate [extracellular space]

223. succinate transport via proton symport (2 H)
   2 proton [extracellular space] + Succinate [extracellular space] => 2 proton [cytosol] + Succinate [cytosol]
   Genes: g.1267.peg.5768 or g.1267.peg.605

Subsystem: Transport, extracellular